# Cardiolipin Biosynthesis CL(16:0/18:3(9Z,12Z,15Z)/18:3(9Z,12Z,15Z)/20:1(11Z)) (SMP0081177, PW082193)

Organism: Arabidopsis thaliana
Category: Metabolite Pathway / Metabolic

## Description
Cardiolipin (CL) is an important component of the inner mitochondrial membrane, and it is essential for the optimal function of numerous enzymes that are involved in mitochondrial energy metabolism (Wikipedia). Cardiolipin biosynthesis occurs mainly in the mitochondria. All membrane-localized enzymes are coloured dark green in the image. First, dihydroxyacetone phosphate (or glycerone phosphate) from glycolysis is used by the chloroplastic enzyme glycerol-3-phosphate dehydrogenase [NAD(+)] to synthesize sn-glycerol 3-phosphate. Second, the mitochondrial enzyme glycerol-3-phosphate acyltransferase esterifies an acyl-group to the sn-1 position of sn-glycerol 3-phosphate to form 1-acyl-sn-glycerol 3-phosphate (lysophosphatidic acid or LPA). Third, the enzyme 1-acyl-sn-glycerol-3-phosphate acyltransferase converts LPA into phosphatidic acid (PA or 1,2-diacyl-sn-glycerol 3-phosphate) by esterifying an acyl-group to the sn-2 position of the glycerol backbone. PA is then transferred to the inner mitochondrial membrane to continue cardiolipin synthesis. Fourth, magnesium-dependent phosphatidate cytidylyltransferase catalyzes the conversion of PA into CDP-diacylglycerol. Fifth, CDP-diacylglycerol--glycerol-3-phosphate 3-phosphatidyltransferase synthesizes phosphatidylglycerophosphate (PGP). Sixth, phosphatidylglycerophosphatase and protein-tyrosine phosphatase dephosphorylates PGP to form phosphatidylglycerol (PG). Last, cardiolipin synthase catalyzes the synthesis of cardiolipin by transferring a phosphatidyl group from a second CDP-diacylglycerol to PG. It requires a divalent metal cation cofactor.

## Proteins
Cardiolipin synthase (CMP-forming), mitochondrial (CLS, Q93YW7); Phosphatidate cytidylyltransferase 1 (CDS1, O04928); 1-acyl-sn-glycerol-3-phosphate acyltransferase 3 (LPAT3, Q9SYC8); Putative dual specificity protein phosphatase DSP8 (AT2G35680, Q9ZQP1); glycerol-3-phosphate acyltransferase 1 (GPAT1, Q9SHJ5); CDP-diacylglycerol--glycerol-3-phosphate 3-phosphatidyltransferase 1, chloroplastic (PGP1, O80952); Glycerol-3-phosphate dehydrogenase [NAD(+)] 1, chloroplastic (DHAPRD, Q9SCX9)

## Metabolites
CDP-DG(16:0/18:3(9Z,12Z,15Z)); CDP-DG(18:3(9Z,12Z,15Z)/20:1(11Z)); CL(16:0/18:3(9Z,12Z,15Z)/18:3(9Z,12Z,15Z)/20:1(11Z)); Coenzyme A; Cytidine monophosphate; Cytidine triphosphate; Dihydroxyacetone phosphate; Glycerol 3-phosphate; Hydrogen Ion; LPA(16:0/0:0); NAD; NADH; PA(16:0/18:3(9Z,12Z,15Z)); PG(16:0/18:3(9Z,12Z,15Z)); PGP(16:0/18:3(9Z,12Z,15Z)); Palmityl-CoA; Phosphate; Pyrophosphate; Water; alpha-Linolenoyl-CoA

## Reactions
1. NADH + Dihydroxyacetone phosphate + Hydrogen Ion => NAD + Glycerol 3-phosphate; catalyst: Glycerol-3-phosphate dehydrogenase [NAD(+)], chloroplastic (DHAPRD)
2. Palmityl-CoA + Glycerol 3-phosphate => Coenzyme A + LPA(16:0/0:0); catalyst: glycerol-3-phosphate acyltransferase 1 (GPAT1)
3. alpha-Linolenoyl-CoA + LPA(16:0/0:0) => Coenzyme A + PA(16:0/18:3(9Z,12Z,15Z)); catalyst: 1-acyl-sn-glycerol-3-phosphate acyltransferase 3 (LPAT3)
4. Transport: PA(16:0/18:3(9Z,12Z,15Z)) [Mitochondrial Outer Membrane] => PA(16:0/18:3(9Z,12Z,15Z)) [Mitochondrial Inner Membrane]
5. PA(16:0/18:3(9Z,12Z,15Z)) + Cytidine triphosphate => CDP-DG(16:0/18:3(9Z,12Z,15Z)) + Pyrophosphate; catalyst: Phosphatidate cytidylyltransferase 1 (CDS1); EC 2.7.7.41
6. CDP-DG(16:0/18:3(9Z,12Z,15Z)) + Glycerol 3-phosphate => Cytidine monophosphate + PGP(16:0/18:3(9Z,12Z,15Z)); catalyst: CDP-diacylglycerol--glycerol-3-phosphate 3-phosphatidyltransferase 1, chloroplastic (PGP1); EC 2.7.8.5
7. Water + PGP(16:0/18:3(9Z,12Z,15Z)) => PG(16:0/18:3(9Z,12Z,15Z)) + Phosphate; catalyst: Putative dual specificity protein phosphatase DSP8 (AT2G35680)
8. PG(16:0/18:3(9Z,12Z,15Z)) + CDP-DG(18:3(9Z,12Z,15Z)/20:1(11Z)) => Cytidine monophosphate + CL(16:0/18:3(9Z,12Z,15Z)/18:3(9Z,12Z,15Z)/20:1(11Z)); catalyst: Cardiolipin synthase (CMP-forming), mitochondrial (CLS)

## Linked pathways
Glycolysis via Dihydroxyacetone phosphate

## References
PMID 22409430, PMID 22303259, PMID 9628582, PMID 27862469, PMID 14593172, PMID 12897259, PMID 11130712, PMID 14993207, PMID 9085581, PMID 12068104, PMID 10617197